TBhypometabat3180Balanced (celawson87/reverseEcology): Fatty Acid Biosynthesis FASII
Organism: an organism or community that the file does not name
28 reactions and 3 genes.

- H+ + hexadecanoyl-acp + Malonyl-acyl-carrierprotein- -> ACP + CO2 + 3-Oxooctodecanoyl-ACP in the cytoplasm. 3-Oxooctodecanoyl-ACP:malonyl-[acyl-carrier-protein] C-acyltransferase (decarboxylating) (EC 2.3.1.0), encoded by kb|g.234898.CDS.1113 and kb|g.234898.CDS.92.
- Acetyl-CoA + ACP <-> CoA + Acetyl-ACP in the cytoplasm. acetyl-CoA:[acyl-carrier-protein] S-acetyltransferase (EC 2.3.1.179, 2.3.1.180, 2.3.1.38, 2.3.1.41, 2.3.1.85, 2.3.1.86), encoded by kb|g.234898.CDS.1113 and kb|g.234898.CDS.92.
- H+ + Malonyl-acyl-carrierprotein- + Acetyl-ACP -> ACP + CO2 + Acetoacetyl-ACP in the cytoplasm. Acyl-[acyl-carrier-protein]:malonyl-[acyl-carrier-protein] (EC 2.3.1.41, 2.3.1.85, 2.3.1.86, 2.3.1.179, 2.3.1.180), encoded by kb|g.234898.CDS.1113 and kb|g.234898.CDS.92.
- H+ + Malonyl-acyl-carrierprotein- + Butyryl-ACP -> ACP + CO2 + 3-Oxohexanoyl-[acp] in the cytoplasm. butyryl-[acyl-carrier protein]:malonyl-[acyl-carrier-protein] (EC 2.3.1.41, 2.3.1.85, 2.3.1.86, 2.3.1.179, 2.3.1.180), encoded by kb|g.234898.CDS.1113 and kb|g.234898.CDS.92.
- H+ + Malonyl-acyl-carrierprotein- + Hexanoyl-ACP -> ACP + CO2 + 3-oxooctanoyl-acp in the cytoplasm. hexanoyl-[acyl-carrier protein]:malonyl-[acyl-carrier-protein] (EC 2.3.1.41, 2.3.1.85, 2.3.1.86, 2.3.1.179, 2.3.1.180), encoded by kb|g.234898.CDS.1113 and kb|g.234898.CDS.92.
- H+ + Malonyl-acyl-carrierprotein- + 9-methyl-decanoyl-ACP -> ACP + CO2 + 11-methyl-3-oxo-dodecanoyl-ACP in the cytoplasm. 9-methyl-decanoyl-ACP:malonyl-[acyl-carrier-protein] C-acyltransferase (decarboxylating) (EC 2.3.1.0), encoded by kb|g.234898.CDS.1113 and kb|g.234898.CDS.92.
- H+ + Malonyl-acyl-carrierprotein- + 4-methyl-hexanoyl-ACP -> ACP + CO2 + 6-methyl-3-oxo-octanoyl-ACP in the cytoplasm. 4-methyl-hexanoyl-ACP:malonyl-[acyl-carrier-protein] C-acyltransferase (decarboxylating) (EC 2.3.1.0), encoded by kb|g.234898.CDS.1113 and kb|g.234898.CDS.92.
- H+ + Malonyl-acyl-carrierprotein- + 2-methylbutyryl-ACP -> ACP + CO2 + 4-methyl-3-oxo-hexanoyl-ACP in the cytoplasm. 4-methyl-3-oxo-hexanoyl-ACP:malonyl-[acyl-carrier-protein] C-acyltransferase (decarboxylating) (EC 2.3.1.0), encoded by kb|g.234898.CDS.1113 and kb|g.234898.CDS.92.
- H+ + Malonyl-acyl-carrierprotein- + 6-methyl-octanoyl-ACP -> ACP + CO2 + 8-methyl-3-oxo-decanoyl-ACP in the cytoplasm. 6-methyl-octanoyl-ACP:malonyl-[acyl-carrier-protein] C-acyltransferase (decarboxylating) (EC 2.3.1.0), encoded by kb|g.234898.CDS.1113 and kb|g.234898.CDS.92.
- H+ + Malonyl-acyl-carrierprotein- + 6-methyl-heptanoyl-ACP -> ACP + CO2 + 8-methyl-3-oxo-nonanoyl-ACP in the cytoplasm. 6-methyl-heptanoyl-ACP:malonyl-[acyl-carrier-protein] C-acyltransferase (decarboxylating) (EC 2.3.1.0), encoded by kb|g.234898.CDS.1113 and kb|g.234898.CDS.92.
- H+ + Malonyl-acyl-carrierprotein- + 8-methyl-nonanoyl-ACP -> ACP + CO2 + 10-methyl-3-oxo-undecanoyl-ACP in the cytoplasm. 8-methyl-nonanoyl-ACP:malonyl-[acyl-carrier-protein] C-acyltransferase (decarboxylating) (EC 2.3.1.0), encoded by kb|g.234898.CDS.1113 and kb|g.234898.CDS.92.
- H+ + Malonyl-acyl-carrierprotein- + 7-methyl-octanoyl-ACP -> ACP + CO2 + 9-methyl-3-oxo-decanoyl-ACP in the cytoplasm. 7-methyl-octanoyl-ACP:malonyl-[acyl-carrier-protein] C-acyltransferase (decarboxylating) (EC 2.3.1.0), encoded by kb|g.234898.CDS.1113 and kb|g.234898.CDS.92.
- H+ + Malonyl-acyl-carrierprotein- + Dodecanoyl-ACP -> ACP + CO2 + 3-oxotetradecanoyl-acp in the cytoplasm. dodecanoyl-[acyl-carrier-protein]:malonyl-[acyl-carrier-protein] (EC 2.3.1.41, 2.3.1.85, 2.3.1.86, 2.3.1.179, 2.3.1.180), encoded by kb|g.234898.CDS.1113 and kb|g.234898.CDS.92.
- H+ + Malonyl-acyl-carrierprotein- + 4-methyl-pentanoyl-ACP -> ACP + CO2 + 6-methyl-3-oxo-heptanoyl-ACP in the cytoplasm. 4-methyl-pentanoyl-ACP:malonyl-[acyl-carrier-protein] C-acyltransferase (decarboxylating) (EC 2.3.1.0), encoded by kb|g.234898.CDS.1113 and kb|g.234898.CDS.92.
- H+ + Malonyl-acyl-carrierprotein- + Decanoyl-ACP -> ACP + CO2 + 3-oxododecanoyl-acp in the cytoplasm. Decanoyl-[acyl-carrier protein]:malonyl-[acyl-carrier-protein] (EC 2.3.1.41, 2.3.1.85, 2.3.1.86, 2.3.1.179, 2.3.1.180), encoded by kb|g.234898.CDS.1113 and kb|g.234898.CDS.92.
- H+ + Malonyl-acyl-carrierprotein- + Myristoyl-ACP -> ACP + CO2 + 3-oxohexadecanoyl-acp in the cytoplasm. Tetradecanoyl-[acyl-carrier protein]:malonyl-[acyl-carrier-protein] (EC 2.3.1.41, 2.3.1.85, 2.3.1.86, 2.3.1.179, 2.3.1.180), encoded by kb|g.234898.CDS.1113 and kb|g.234898.CDS.92.
- H+ + Malonyl-acyl-carrierprotein- + 5-methyl-hexanoyl-ACP -> ACP + CO2 + 7-methyl-3-oxo-octanoyl-ACP in the cytoplasm. 5-methyl-hexanoyl-ACP:malonyl-[acyl-carrier-protein] C-acyltransferase (decarboxylating) (EC 2.3.1.0), encoded by kb|g.234898.CDS.1113 and kb|g.234898.CDS.92.
- H+ + Malonyl-acyl-carrierprotein- + 12-methyl-tridecanoyl-ACP -> ACP + CO2 + 14-methyl-3-oxo-pentadecanoyl-ACP in the cytoplasm. 12-methyl-tridecanoyl-ACP:malonyl-[acyl-carrier-protein] C-acyltransferase (decarboxylating) (EC 2.3.1.0), encoded by kb|g.234898.CDS.1113 and kb|g.234898.CDS.92.
- H+ + Malonyl-acyl-carrierprotein- + 8-methyl-decanoyl-ACP -> ACP + CO2 + 10-methyl-3-oxo-dodecanoyl-ACP in the cytoplasm. 8-methyl-decanoyl-ACP:malonyl-[acyl-carrier-protein] C-acyltransferase (decarboxylating) (EC 2.3.1.0), encoded by kb|g.234898.CDS.1113 and kb|g.234898.CDS.92.
- H+ + Malonyl-acyl-carrierprotein- + 11-methyl-dodecanoyl-ACP -> ACP + CO2 + 13-methyl-3-oxo-tetra-decanoyl-ACP in the cytoplasm. 11-methyl-dodecanoyl-ACP:malonyl-[acyl-carrier-protein] C-acyltransferase (decarboxylating) (EC 2.3.1.0), encoded by kb|g.234898.CDS.1113 and kb|g.234898.CDS.92.
- H+ + 10-methyl-undecanoyl-ACP + Malonyl-acyl-carrierprotein- -> ACP + CO2 + 12-methyl-3-oxo-tridecanoyl-ACP in the cytoplasm. 10-methyl-undecanoyl-ACP:malonyl-[acyl-carrier-protein] C-acyltransferase (decarboxylating) (EC 2.3.1.0), encoded by kb|g.234898.CDS.1113 and kb|g.234898.CDS.92.
- H+ + isobutyryl-ACP + Malonyl-acyl-carrierprotein- -> ACP + CO2 + 4-methyl-3-oxo-pentanoyl-ACP in the cytoplasm. 2-methylpropionyl-ACP:malonyl-[acyl-carrier-protein] C-acyltransferase (decarboxylating) (EC 2.3.1.0), encoded by kb|g.234898.CDS.1113 and kb|g.234898.CDS.92.
- H+ + Malonyl-acyl-carrierprotein- + 13-methyl-tetra-decanoyl-ACP -> ACP + CO2 + 15-methyl-3-oxo-hexa-decanoyl-ACP in the cytoplasm. 13-methyl-tetra-decanoyl-ACP:malonyl-[acyl-carrier-protein] C-acyltransferase (decarboxylating) (EC 2.3.1.0), encoded by kb|g.234898.CDS.1113 and kb|g.234898.CDS.92.
- H+ + Malonyl-acyl-carrierprotein- + 10-methyl-dodecanoyl-ACP -> ACP + CO2 + 12-methyl-3-oxo-tetra-decanoyl-ACP in the cytoplasm. 10-methyl-dodecanoyl-ACP:malonyl-[acyl-carrier-protein] C-acyltransferase (decarboxylating) (EC 2.3.1.0), encoded by kb|g.234898.CDS.1113 and kb|g.234898.CDS.92.
- ATP + H2CO3 + Holo-[carboxylase] <-> H+ + Phosphate + ADP + Carboxybiotin-carboxyl-carrier protein in the cytoplasm. biotin-carboxyl-carrier-protein:carbon-dioxide ligase (ADP-forming) (EC 6.3.4.14), encoded by unknown gene and kb|g.234898.CDS.354 and unknown genes.
- H+ + Malonyl-acyl-carrierprotein- + 12-methyl-tetra-decanoyl-ACP -> ACP + CO2 + 14-methyl-3-oxo-hexa-decanoyl-ACP in the cytoplasm. 12-methyl-tetra-decanoyl-ACP:malonyl-[acyl-carrier-protein] C-acyltransferase (decarboxylating) (EC 2.3.1.0), encoded by kb|g.234898.CDS.1113 and kb|g.234898.CDS.92.
- H+ + Malonyl-acyl-carrierprotein- + isovaleryl-ACP -> ACP + CO2 + 5-methyl-3-oxo-hexanoyl-ACP in the cytoplasm. 3-methylbutanoyl-ACP:malonyl-[acyl-carrier-protein] C-acyltransferase (decarboxylating) (EC 2.3.1.0), encoded by kb|g.234898.CDS.1113 and kb|g.234898.CDS.92.
- H+ + Malonyl-acyl-carrierprotein- + Octanoyl-ACP -> ACP + CO2 + 3-oxodecanoyl-acp in the cytoplasm. Octanoyl-[acyl-carrier protein]:malonyl-[acyl-carrier-protein] (EC 2.3.1.41, 2.3.1.85, 2.3.1.86, 2.3.1.179, 2.3.1.180), encoded by kb|g.234898.CDS.1113 and kb|g.234898.CDS.92.